A KEGG organism pathway
Organism: Labrenzia sp. VG12 (Prokaryotes > Bacteria > Alphaproteobacteria > Labrenzia)
Genes are placed on KEGG's reference pathway by orthology. The organism may not use every step.

[Reaction sequence 1]
1) Pyruvate + Thiamin diphosphate => 2-(alpha-Hydroxyethyl)thiamine diphosphate. Pyruvate + Thiamin diphosphate <=> 2-(alpha-Hydroxyethyl)thiamine diphosphate + CO2 (R00014, EC 1.2.4.1). Catalysed by pyruvate dehydrogenase E1 component subunit alpha: pdhA (CHH27_06245); pyruvate dehydrogenase E1 component subunit beta: CHH27_06240.
2) 2-(alpha-Hydroxyethyl)thiamine diphosphate + Enzyme N6-(lipoyl)lysine <=> [Dihydrolipoyllysine-residue acetyltransferase] S-acetyldihydrolipoyllysine + Thiamin diphosphate (R03270, EC 1.2.4.1). Catalysed by pyruvate dehydrogenase E1 component subunit alpha: pdhA; pyruvate dehydrogenase E1 component subunit beta: CHH27_06240.
3) [Dihydrolipoyllysine-residue acetyltransferase] S-acetyldihydrolipoyllysine <=> Acetyl-CoA + Enzyme N6-(dihydrolipoyl)lysine. Acetyl-CoA + Enzyme N6-(dihydrolipoyl)lysine <=> CoA + [Dihydrolipoyllysine-residue acetyltransferase] S-acetyldihydrolipoyllysine (R02569, EC 2.3.1.12). Catalysed by pyruvate dehydrogenase E2 component (dihydrolipoyllysine-residue acetyltransferase): CHH27_06235.
  Alternative to steps 1-3: Pyruvate => Acetyl-CoA. Pyruvate + CoA + NAD+ <=> Acetyl-CoA + CO2 + NADH + H+ (R00209, EC 1.2.1.104). Catalysed by pyruvate dehydrogenase E1 component subunit alpha: pdhA; pyruvate dehydrogenase E1 component subunit beta: CHH27_06240; dihydrolipoyl dehydrogenase: lpdA (CHH27_06230), lpdA (CHH27_16140), CHH27_21955; pyruvate dehydrogenase E2 component (dihydrolipoyllysine-residue acetyltransferase): CHH27_06235. Alternatively: 2 Reduced ferredoxin + Acetyl-CoA + CO2 + 2 H+ <=> 2 Oxidized ferredoxin + Pyruvate + CoA (R01196, EC 1.2.7.1, 1.2.7.11). Catalysed by pyruvate ferredoxin oxidoreductase alpha subunit: porA (CHH27_05000); pyruvate ferredoxin oxidoreductase beta subunit: CHH27_05005; pyruvate ferredoxin oxidoreductase gamma subunit: CHH27_04995; 2-oxoglutarate/2-oxoacid ferredoxin oxidoreductase subunit alpha: CHH27_22925; 2-oxoglutarate/2-oxoacid ferredoxin oxidoreductase subunit beta: CHH27_22920.
4) Enzyme N6-(dihydrolipoyl)lysine <=> Enzyme N6-(lipoyl)lysine. Enzyme N6-(dihydrolipoyl)lysine + NAD+ <=> Enzyme N6-(lipoyl)lysine + NADH + H+ (R07618, EC 1.8.1.4). Catalysed by dihydrolipoyl dehydrogenase: lpdA, CHH27_21955.

[Reaction sequence 2]
1) (S)-Malate <=> Pyruvate + CO2. (S)-Malate + NADP+ <=> Pyruvate + CO2 + NADPH + H+ (R00216, EC 1.1.1.40). Catalysed by malate dehydrogenase (oxaloacetate-decarboxylating)(NADP+): CHH27_19655, CHH27_25950.
2) Pyruvate <=> Phosphoenolpyruvate. ATP + Pyruvate + Orthophosphate <=> AMP + Phosphoenolpyruvate + Diphosphate (R00206, EC 2.7.9.1). Catalysed by pyruvate, orthophosphate dikinase: CHH27_08455.

[Further reactions]
  Acetyl phosphate <=> Acetate. ATP + Acetate <=> ADP + Acetyl phosphate (R00315, EC 2.7.2.1). Catalysed by acetate kinase: CHH27_24200.
  Oxaloacetate <=> (S)-Malate. (S)-Malate + NAD+ <=> Oxaloacetate + NADH + H+ (R00342, EC 1.1.1.37). Catalysed by malate dehydrogenase: mdh (CHH27_21910).
  Phosphoenolpyruvate => Pyruvate. ATP + Pyruvate <=> ADP + Phosphoenolpyruvate (R00200, EC 2.7.1.40). Catalysed by pyruvate kinase: pyk (CHH27_16310).
  Acetyl phosphate => Acetate. Acetyl phosphate + H2O <=> Acetate + Orthophosphate (R00317, EC 3.6.1.7). Catalysed by acylphosphatase: CHH27_07610.
  Acetate <=> Acetyl adenylate. ATP + Acetate <=> Diphosphate + Acetyl adenylate (R00316, EC 6.2.1.1). Catalysed by acetyl-CoA synthetase: CHH27_17385, CHH27_17995, acs (CHH27_19390).
  Acetyl adenylate <=> Acetyl-CoA. Acetyl adenylate + CoA <=> AMP + Acetyl-CoA (R00236, EC 6.2.1.1). Catalysed by acetyl-CoA synthetase: CHH27_17385, CHH27_17995, acs.
  Acetyl-CoA => Acetoacetyl-CoA. 2 Acetyl-CoA <=> CoA + Acetoacetyl-CoA (R00238, EC 2.3.1.9). Catalysed by acetyl-CoA C-acetyltransferase: CHH27_18845, CHH27_19085, CHH27_20320, CHH27_24785, CHH27_26875.
  Acetyl-CoA => (S)-Malate. (S)-Malate + CoA <=> Acetyl-CoA + H2O + Glyoxylate (R00472, EC 2.3.3.9). Catalysed by malate synthase: CHH27_26470.
  Acetyl-CoA => Malonyl-CoA. ATP + Acetyl-CoA + HCO3- <=> ADP + Orthophosphate + Malonyl-CoA (R00742, EC 6.4.1.2). Catalysed by acetyl-CoA carboxylase, biotin carboxylase subunit: accC (CHH27_07155); acetyl-CoA carboxylase carboxyl transferase subunit alpha: CHH27_17920; acetyl-CoA carboxylase carboxyl transferase subunit beta: CHH27_19690; acetyl-CoA carboxylase biotin carboxyl carrier protein: accB (CHH27_07150).
  Acetyl-CoA <=> Acetate. Acetyl-CoA + Propanoate <=> Acetate + Propanoyl-CoA (R00928, EC 2.8.3.1). Catalysed by propionate CoA-transferase: CHH27_00580, CHH27_13620.
  Acetyl-CoA => alpha-Isopropylmalate. alpha-Isopropylmalate + CoA <=> Acetyl-CoA + 3-Methyl-2-oxobutanoic acid + H2O (R01213, EC 2.3.3.13). Catalysed by 2-isopropylmalate synthase: CHH27_02875, CHH27_11100.
  Pyruvate <=> (R)-Lactate. (R)-Lactate + Quinone <=> Pyruvate + Hydroquinone (R11591, EC 1.1.5.12). Catalysed by D-lactate dehydrogenase (quinone): CHH27_13350.
  (R)-Lactate => Pyruvate. (R)-Lactate + 2 Ferricytochrome c <=> Pyruvate + 2 Ferrocytochrome c + 2 H+ (R00197, EC 1.1.2.4). Catalysed by D-lactate dehydrogenase (cytochrome): CHH27_11270.
  (R)-Lactate <=> Pyruvate. (R)-Lactate + NAD+ <=> Pyruvate + NADH + H+ (R00704, EC 1.1.1.28). Catalysed by D-lactate dehydrogenase (quinone): CHH27_13350.
  Oxaloacetate <=> Phosphoenolpyruvate. ATP + Oxaloacetate <=> ADP + Phosphoenolpyruvate + CO2 (R00341, EC 4.1.1.49). Catalysed by phosphoenolpyruvate carboxykinase (ATP): CHH27_22090.
  Phosphoenolpyruvate => Pyruvate. Nucleoside triphosphate + Pyruvate <=> NDP + Phosphoenolpyruvate (R02320, EC 2.7.1.40). Catalysed by pyruvate kinase: pyk.
  (S)-Malate <=> Fumarate. (S)-Malate <=> Fumarate + H2O (R01082, EC 4.2.1.2). Catalysed by fumarate hydratase, class I: CHH27_04090; fumarate hydratase, class II: fumC (CHH27_06690).
  (S)-Lactate => Pyruvate. (S)-Lactate + 2 Ferricytochrome c <=> Pyruvate + 2 Ferrocytochrome c + 2 H+ (R00196, EC 1.1.2.3). Catalysed by L-lactate dehydrogenase (cytochrome): lldD (CHH27_25160).
  Acetaldehyde <=> Acetate. Acetaldehyde + NAD+ + H2O <=> Acetate + NADH + H+ (R00710, EC 1.2.1.3). Catalysed by aldehyde dehydrogenase (NAD+): CHH27_01560, CHH27_09460, CHH27_14555, CHH27_17030, CHH27_26505.
  Acetaldehyde <=> Acetate. Acetaldehyde + NADP+ + H2O <=> Acetate + NADPH + H+ (R00711, EC 1.2.1.-). Catalysed by aldehyde dehydrogenase: CHH27_25800.
  Ethanol <=> Acetaldehyde. Ethanol + NAD+ <=> Acetaldehyde + NADH + H+ (R00754, EC 1.1.1.1). Catalysed by alcohol dehydrogenase: CHH27_19880; S-(hydroxymethyl)glutathione dehydrogenase / alcohol dehydrogenase: CHH27_04415.
  (R)-S-Lactoylglutathione => (R)-Lactate. (R)-S-Lactoylglutathione + H2O <=> Glutathione + (R)-Lactate (R01736, EC 3.1.2.6). Catalysed by hydroxyacylglutathione hydrolase: CHH27_12575, gloB (CHH27_19005).
  (R)-Lactaldehyde <=> Methylglyoxal. (R)-Lactaldehyde + NAD+ <=> Methylglyoxal + NADH + H+ (R02527, EC 1.1.1.79). Catalysed by glyoxylate/hydroxypyruvate reductase: CHH27_15425.
  (R)-S-Lactoylglutathione <=> Methylglyoxal. (R)-S-Lactoylglutathione <=> Glutathione + Methylglyoxal (R02530, EC 4.4.1.5). Catalysed by lactoylglutathione lyase: CHH27_04655.

[Compounds on the reference map, across all species]
Pyruvate; Acetyl-CoA; Acetate; Oxaloacetate; Succinate; Formate; Thiamin diphosphate; Phosphoenolpyruvate; Malonyl-CoA; Acetaldehyde; Fumarate; (S)-Malate; (S)-Lactate; Acetyl phosphate; (R)-Lactate; Acetoacetyl-CoA; (S)-Lactaldehyde; Ethanol; Methylglyoxal; (R)-Lactaldehyde; (R)-2-Hydroxybutane-1,2,4-tricarboxylate; (R)-2-Ethylmalate; alpha-Isopropylmalate; Acetylenedicarboxylate; (R)-S-Lactoylglutathione; 2-Hydroxyethylenedicarboxylate; 2-(alpha-Hydroxyethyl)thiamine diphosphate; Acetyl adenylate; 2-Propylmalate; Enzyme N6-(lipoyl)lysine; Enzyme N6-(dihydrolipoyl)lysine; [Dihydrolipoyllysine-residue acetyltransferase] S-acetyldihydrolipoyllysine

Name of this pathway: Pyruvate metabolism - Labrenzia sp. VG12
KEGG pathway labr00620
Class: Metabolism > Carbohydrate metabolism

[Modules complete in this genome]
  Pyruvate oxidation, pyruvate => acetyl-CoA (M00307)
  CAM (Crassulacean acid metabolism), light (M00169)

[Related pathways]
  Glycolysis / Gluconeogenesis; Citrate cycle (TCA cycle); Fatty acid biosynthesis; Alanine, aspartate and glutamate metabolism; Glycine, serine and threonine metabolism; Valine, leucine and isoleucine biosynthesis; Lysine biosynthesis; Glyoxylate and dicarboxylate metabolism; Propanoate metabolism; Butanoate metabolism; Nicotinate and nicotinamide metabolism
